1437008.3 (emmamglass/PATHGENN): D-Alanine metabolism
Organism: Streptococcus pyogenes STAB1102
3 reactions and 4 genes.
The model file names no subsystems; reactions are grouped by the subsystem or pathway that their identifiers have in BiGG, VMH, KEGG or MetaCyc, so a group may be only a fragment of its pathway.
Identifiers like spyh:L897_07380 are KEGG genes, often of other species, which seem to stand in for this genome's matching genes.

1. ALAR, EC 5.1.1.1
   L-Alanine <-> D-Alanine  (cytosol)
   Genes: spyh:L897_07380

2. ALAALAr, EC 6.3.2.4
   2 D-Alanine + ATP -> Ala-Ala + ADP + Phosphate + H+  (cytosol)
   Genes: spa:M6_Spy1185

3. D-Alanine:poly(ribitol phosphate) ligase (AMP-forming), EC 6.1.1.13
   (Ribitol phosphate)n + ATP + D-Alanine <-> O-D-Alanyl-poly(ribitol phosphate) + PPi + AMP + H+  (cytosol)
   Genes: spyh:L897_05330 or spy:SPy_1310